One subsystem of Gut microbiome atlas model msp_1293, a genome-scale metabolic model of Clostridiales bacterium UBA643 (metagenomic species pangenome msp_1293): 14 reactions.
The model file names no subsystems; reactions are grouped by the subsystem or pathway that their identifiers have in BiGG, VMH, KEGG or MetaCyc, so a group may be only a fragment of its pathway.

1. (1R,2S)-1-hydroxybutane-1,2,4-tricarboxylate:NAD+ oxidoreductase, EC 1.1.1.87, 1.1.1.286
   NAD + Homoisocitrate → NADH + CO2 + 2-Oxoadipate  (cytosol)

2. L-2-Aminoadipate:2-oxoglutarate aminotransferase, EC 2.6.1.39
   2-Oxoglutarate + L-2-Aminoadipate ⇌ L-Glutamate + 2-Oxoadipate  (cytosol)

3. Acetyl-L,L-diaminopimelate aminotransferase, EC 2.6.1.-
   2-Oxoglutarate + N-acetyl-LL-2,6-diaminopimelate ⇌ L-Glutamate + L-2-Acetamido-6-oxopimelate  (cytosol)

4. Acetyl-CoA:L-2,3,4,5-tetrahydrodipicolinate N2-acetyltransferase, EC 2.3.1.89
   H2O + Acetyl-CoA + tetrahydrodipicolinate ⇌ CoA + L-2-Acetamido-6-oxopimelate  (cytosol)

5. N6-Acetyl-LL-2,6-diaminoheptanedioate amidohydrolase, EC 3.5.1.47
   H2O + N-acetyl-LL-2,6-diaminopimelate → Acetate + LL-2,6-Diaminopimelate  (cytosol)

6. N-Succinyl-LL-2,6-diaminoheptanedioate amidohydrolase, EC 3.5.1.18
   H2O + N-Succinyl-L-2,6-diaminopimelate ⇌ Succinate + LL-2,6-Diaminopimelate  (cytosol)

7. LL-2,6-Diaminoheptanedioate 2-epimerase, EC 5.1.1.7
   LL-2,6-Diaminopimelate ⇌ meso-2,6-Diaminopimelate  (cytosol)

8. meso-2,6-Diaminoheptanedioate carboxy-lyase, EC 4.1.1.20
   H+ + meso-2,6-Diaminopimelate → CO2 + L-Lysine  (cytosol)

9. UDP-N-acetylmuramoyl-L-alanyl-D-glutamate:meso-2,6-, EC 6.3.2.13
   ATP + meso-2,6-Diaminopimelate + UDP-N-acetylmuramoyl-L-alanyl-D-glutamate → ADP + Phosphate + H+ + UDP-N-acetylmuramoyl-L-alanyl-D-gamma-glutamyl-meso-2-6-diaminopimelate  (cytosol)

10. UDP-N-acetylmuramoyl-L-alanyl-D-glutamyl-meso-2,6-, EC 6.3.2.10, 6.3.2.15
   ATP + Ala-Ala + UDP-N-acetylmuramoyl-L-alanyl-D-gamma-glutamyl-meso-2-6-diaminopimelate → ADP + Phosphate + H+ + UDP-N-acetylmuramoyl-L-alanyl-D-glutamyl-6-carboxy-L-lysyl-D-alanyl- D-alanine  (cytosol)

11. 2-Hydroxybutane-1,2,4-tricarboxylate hydro-lyase, EC 4.2.1.36, 4.2.1.79
   Homocitrate ⇌ H2O + cis-Homoaconitate  (cytosol)

12. Homoisocitrate hydro-lyase, EC 4.2.1.36
   Homoisocitrate ⇌ H2O + cis-Homoaconitate  (cytosol)

13. 2,3,4,5-Tetrahydrodipicolinate:NAD+ oxidoreductase, EC 1.3.1.26
   NAD + tetrahydrodipicolinate ⇌ NADH + H+ + Dihydrodipicolinate  (cytosol)

14. 2,3,4,5-Tetrahydrodipicolinate:NADP+ oxidoreductase, EC 1.3.1.26
   NADP + tetrahydrodipicolinate ⇌ NADPH + H+ + Dihydrodipicolinate  (cytosol)

Subsystem: Lysine biosynthesis